A KEGG organism pathway
Organism: Caulobacter sp. NIBR1757 (Prokaryotes > Bacteria > Alphaproteobacteria > Caulobacter)
Genes are placed on KEGG's reference pathway by orthology. The organism may not use every step.
Only part of this genome's gene assignments is listed here.

Reaction sequence 1 (genes listed for only part of it)
1) Pantothenate => D-4'-Phosphopantothenate. ATP + Pantothenate <=> ADP + D-4'-Phosphopantothenate (R03018, EC 2.7.1.33). Catalysed by type III pantothenate kinase: coaX (AMEJIAPC_01656).
2) D-4'-Phosphopantothenate => (R)-4'-Phosphopantothenoyl-L-cysteine. Reaction R04230 or R04231.
3) (R)-4'-Phosphopantothenoyl-L-cysteine => Pantetheine 4'-phosphate. Reaction R03269.
4) Pantetheine 4'-phosphate <=> Dephospho-CoA. ATP + Pantetheine 4'-phosphate <=> Diphosphate + Dephospho-CoA (R03035, EC 2.7.7.3). Catalysed by pantetheine-phosphate adenylyltransferase: coaD (AMEJIAPC_01506).
5) Dephospho-CoA => CoA. ATP + Dephospho-CoA <=> ADP + CoA (R00130, EC 2.7.1.24). Catalysed by dephospho-CoA kinase: coaE (AMEJIAPC_00073).

Reaction sequence 2 (genes listed for only part of it)
1) L-Valine <=> 3-Methyl-2-oxobutanoic acid. L-Valine + 2-Oxoglutarate <=> 3-Methyl-2-oxobutanoic acid + L-Glutamate (R01214, EC 2.6.1.42). Catalysed by branched-chain amino acid aminotransferase: ilvE_1 (AMEJIAPC_00385), ilvE_2 (AMEJIAPC_03155).
2) 3-Methyl-2-oxobutanoic acid => 2-Dehydropantoate. 5,10-Methylenetetrahydrofolate + 3-Methyl-2-oxobutanoic acid + H2O <=> Tetrahydrofolate + 2-Dehydropantoate (R01226, EC 2.1.2.11). Catalysed by 3-methyl-2-oxobutanoate hydroxymethyltransferase: panB (AMEJIAPC_02830).
3) 2-Dehydropantoate <=> (R)-Pantoate. Reaction R02472.
4) New starting compound: L-Aspartate => beta-Alanine. L-Aspartate <=> beta-Alanine + CO2 (R00489, EC 4.1.1.11). Catalysed by aspartate 1-decarboxylase: panD (AMEJIAPC_01205).
5) (R)-Pantoate + beta-Alanine => Pantothenate. ATP + (R)-Pantoate + beta-Alanine <=> AMP + Diphosphate + Pantothenate (R02473, EC 6.3.2.1). Catalysed by pantoate--beta-alanine ligase: panC (AMEJIAPC_02230).

Further reactions
* 3-Aminopropanal => beta-Alanine. 3-Aminopropanal + NAD+ + H2O <=> beta-Alanine + NADH + H+ (R00904, EC 1.2.1.3). Catalysed by aldehyde dehydrogenase (NAD+): ald_2 (AMEJIAPC_00402).
* Pantetheine 4'-phosphate <=> Dephospho-CoA. Dephospho-CoA + H2O <=> Pantetheine 4'-phosphate + AMP (R03036, EC 3.6.1.9). Catalysed by nucleoside triphosphate diphosphatase: mazG (AMEJIAPC_02288).
* CoA + Apo-[acyl-carrier protein] => Acyl-carrier protein + Adenosine 3',5'-bisphosphate. CoA + Apo-[acyl-carrier protein] <=> Adenosine 3',5'-bisphosphate + Acyl-carrier protein (R01625, EC 2.7.8.7). Catalysed by holo-[acyl-carrier protein] synthase: acpS (AMEJIAPC_02554).
* Pyruvate => (S)-2-Acetolactate. (S)-2-Acetolactate + CO2 <=> 2 Pyruvate (R00226, EC 2.2.1.6). Catalysed by acetolactate synthase I/II/III large subunit: ilvI (AMEJIAPC_01320), ilvX (AMEJIAPC_03546); acetolactate synthase I/III small subunit: ilvH (AMEJIAPC_01317).
* (S)-2-Acetolactate => (R)-2,3-Dihydroxy-3-methylbutanoate. (R)-2,3-Dihydroxy-3-methylbutanoate + NADP+ <=> (S)-2-Acetolactate + NADPH + H+ (R04439, EC 1.1.1.86). Catalysed by ketol-acid reductoisomerase: ilvC (AMEJIAPC_01295).
* (R)-2,3-Dihydroxy-3-methylbutanoate => 3-Methyl-2-oxobutanoic acid. (R)-2,3-Dihydroxy-3-methylbutanoate <=> 3-Methyl-2-oxobutanoic acid + H2O (R04441, EC 4.2.1.9). Catalysed by dihydroxy-acid dehydratase: ilvD (AMEJIAPC_02851).
* Pantetheine => Pantetheine 4'-phosphate. ATP + Pantetheine <=> ADP + Pantetheine 4'-phosphate (R02971, EC 2.7.1.33). Catalysed by type III pantothenate kinase: coaX.
* N-((R)-Pantothenoyl)-L-cysteine => (R)-4'-Phosphopantothenoyl-L-cysteine. ATP + N-((R)-Pantothenoyl)-L-cysteine <=> ADP + (R)-4'-Phosphopantothenoyl-L-cysteine (R04391, EC 2.7.1.33). Catalysed by type III pantothenate kinase: coaX.

This pathway is Pantothenate and CoA biosynthesis - Caulobacter sp. NIBR1757.
KEGG pathway caub00770
Class: Metabolism > Metabolism of cofactors and vitamins

Modules complete in this genome
* Valine/isoleucine biosynthesis, pyruvate => valine / 2-oxobutanoate => isoleucine (M00019)
* Coenzyme A biosynthesis, pantothenate => CoA (M00120)
